Estrogen metabolism in Homo sapiens
Subsystem of blankName (saracardoso/Metabolic_Models), a genome-scale metabolic model of Homo sapiens. It holds 62 reactions and 71 genes.

- 2 H+ + O2 + testosterone → 19-hydroxytestosterone + H2O in the cytosol. MAR02029 (EC 1.14.14.1), encoded by CYP3A43 or CYP2D6 or CYP3A5 or CYP2C18 or CYP2E1 or CYP2J2 or CYP19A1 or CYP1B1 or CYP2C9 or CYP2C8 or CYP1A1 or CYP1A2 or CYP4B1 or CYP2U1 or CYP3A4 or CYP3A7 or CYP2C19 or CYP2S1 or CYP4F11 or CYP4Z1 or CYP4F12 or CYP4X1 or CYP4F8 or CYP2B6 or CYP2F1 or CYP2A13 or CYP2A7 or CYP2A6 or CYP3A7-CYP3A51P. Closed in the default model.
- 19-hydroxytestosterone + 2 H+ + O2 → 19-oxo-testosterone + 2 H2O in the cytosol. MAR02030 (EC 1.14.14.1), encoded by CYP3A43 or CYP2D6 or CYP3A5 or CYP2C18 or CYP2E1 or CYP2J2 or CYP19A1 or CYP1B1 or CYP2C9 or CYP2C8 or CYP1A1 or CYP1A2 or CYP4B1 or CYP2U1 or CYP3A4 or CYP3A7 or CYP2C19 or CYP2S1 or CYP4F11 or CYP4Z1 or CYP4F12 or CYP4X1 or CYP4F8 or CYP2B6 or CYP2F1 or CYP2A13 or CYP2A7 or CYP2A6 or CYP3A7-CYP3A51P. Closed in the default model.
- 19-oxo-testosterone + NADPH + O2 → estradiol-17beta + formate + H2O + NADP+ in the cytosol. MAR02031 (EC 1.14.14.1), encoded by CYP3A43 or CYP2D6 or CYP3A5 or CYP2C18 or CYP2E1 or CYP2J2 or CYP19A1 or CYP1B1 or CYP2C9 or CYP2C8 or CYP1A1 or CYP1A2 or CYP4B1 or CYP2U1 or CYP3A4 or CYP3A7 or CYP2C19 or CYP2S1 or CYP4F11 or CYP4Z1 or CYP4F12 or CYP4X1 or CYP4F8 or CYP2B6 or CYP2F1 or CYP2A13 or CYP2A7 or CYP2A6 or CYP3A7-CYP3A51P. Closed in the default model.
- estradiol-17beta + H+ + NADPH + O2 → 2-hydroxyestradiol-17beta + H2O + NADP+ in the cytosol. MAR02042 (EC 1.14.14.1), encoded by CYP3A43 or CYP2D6 or CYP3A5 or CYP2C18 or CYP2E1 or CYP2J2 or CYP19A1 or CYP1B1 or CYP2C9 or CYP2C8 or CYP1A1 or CYP1A2 or CYP4B1 or CYP2U1 or CYP3A4 or CYP3A7 or CYP2C19 or CYP2S1 or CYP4F11 or CYP4Z1 or CYP4F12 or CYP4X1 or CYP4F8 or CYP2B6 or CYP2F1 or CYP2A13 or CYP2A7 or CYP2A6. PMID 9380738.
- 2-hydroxyestradiol-17beta + SAM ⇌ 2-methoxyestradiol-17beta + H+ + SAH in the cytosol. MAR02045 (EC 2.1.1.6), encoded by COMT or LRRC51 or TOMT. PMID 11559542.
- estradiol-17beta + H+ + NADPH + O2 → 4-hydroxy-17beta-estradiol + H2O + NADP+ in the cytosol. MAR02046 (EC 1.14.13.67), encoded by CYP3A4. PMID 1449532, 9380738, 9380738, 1449532, 1449532, 9380738, 9380738, 1449532. Closed in the default model.
- 4-hydroxy-17beta-estradiol + SAM → 4-methoxy-17beta-estradiol + H+ + SAH in the cytosol. MAR02048 (EC 2.1.1.6), encoded by COMT or LRRC51 or TOMT. PMID 9380738, 11559542, 11559542, 11559542, 11559542, 9380738, 9380738, 9380738. Closed in the default model.
- 4-androstene-3,17-dione + 2 H+ + O2 → 19-hydroxyandrostenedione + H2O in the cytosol. MAR02032 (EC 1.14.14.1), encoded by CYP3A43 or CYP2D6 or CYP3A5 or CYP2C18 or CYP2E1 or CYP2J2 or CYP19A1 or CYP1B1 or CYP2C9 or CYP2C8 or CYP1A1 or CYP1A2 or CYP4B1 or CYP2U1 or CYP3A4 or CYP3A7 or CYP2C19 or CYP2S1 or CYP4F11 or CYP4Z1 or CYP4F12 or CYP4X1 or CYP4F8 or CYP2B6 or CYP2F1 or CYP2A13 or CYP2A7 or CYP2A6 or CYP3A7-CYP3A51P. Closed in the default model.
- 19-hydroxyandrostenedione + 2 H+ + O2 → 19-oxoandrostenedione + 2 H2O in the cytosol. MAR02033 (EC 1.14.14.1), encoded by CYP3A43 or CYP2D6 or CYP3A5 or CYP2C18 or CYP2E1 or CYP2J2 or CYP19A1 or CYP1B1 or CYP2C9 or CYP2C8 or CYP1A1 or CYP1A2 or CYP4B1 or CYP2U1 or CYP3A4 or CYP3A7 or CYP2C19 or CYP2S1 or CYP4F11 or CYP4Z1 or CYP4F12 or CYP4X1 or CYP4F8 or CYP2B6 or CYP2F1 or CYP2A13 or CYP2A7 or CYP2A6 or CYP3A7-CYP3A51P. Closed in the default model.
- 19-oxoandrostenedione + NADPH + O2 → estrone + formate + H2O + NADP+ in the cytosol. MAR02034 (EC 1.14.14.1), encoded by CYP3A43 or CYP2D6 or CYP3A5 or CYP2C18 or CYP2E1 or CYP2J2 or CYP19A1 or CYP1B1 or CYP2C9 or CYP2C8 or CYP1A1 or CYP1A2 or CYP4B1 or CYP2U1 or CYP3A4 or CYP3A7 or CYP2C19 or CYP2S1 or CYP4F11 or CYP4Z1 or CYP4F12 or CYP4X1 or CYP4F8 or CYP2B6 or CYP2F1 or CYP2A13 or CYP2A7 or CYP2A6 or CYP3A7-CYP3A51P. Closed in the default model.
- estrone + H+ + NADPH → estradiol-17beta + NADP+ in the cytosol. MAR02036 (EC 1.1.1.62), encoded by HSD17B6 or HSD17B2 or HSD17B1 or HSD17B7 or HSD17B12 or HSD17B11 or HSD17B8. PMID 19027824. Closed in the default model.
- estrone + PAPS → estrone 3-sulfate + H+ + PAP in the cytosol. MAR02037 (EC 2.8.2.4), encoded by SULT1E1 or SULT1A1 or SULT1A3. Closed in the default model.
- estrone 3-sulfate + H2O → estrone + H+ + sulfate in the cytosol. MAR02038 (EC 3.1.6.1, 3.1.6.2), encoded by ARSD or STS or ARSL.
- estrone + H+ + NADPH + O2 → 4-hydroxyestrone + H2O + NADP+ in the cytosol. MAR02049 (EC 1.14.13.67), encoded by CYP3A4. PMID 9380738, 1449532, 9380738, 9380738, 9380738, 1449532, 1449532, 1449532. Closed in the default model.
- 4-hydroxyestrone + SAM → 4-methoxyestrone + H+ + SAH in the cytosol. MAR02052 (EC 2.1.1.6), encoded by COMT or LRRC51 or TOMT. PMID 9380738, 11559542, 11559542, 11559542, 9380738, 11559542, 9380738, 9380738. Closed in the default model.
- 4-hydroxyestrone + H+ + H2O2 → estrone-3,4-semiquinone + 2 H2O in the cytosol. MAR02076 (EC 1.11.1.7, 1.11.1.8, 1.11.2.2), encoded by MPO or TPO or PRDX6 or EPX or LPO. Closed in the default model.
- estrone-3,4-semiquinone + O2 → estrone-3,4-quinone + H+ + O2- in the cytosol. MAR02079, no gene assigned. PMID 9380738, 9380738, 9380738. Closed in the default model.
- estrone + H+ + NADPH + O2 → 16alpha-hydroxyestrone + H2O + NADP+ in the cytosol. MAR02053 (EC 1.14.14.1), encoded by CYP3A43 or CYP2D6 or CYP3A5 or CYP2C18 or CYP2E1 or CYP2J2 or CYP19A1 or CYP1B1 or CYP2C9 or CYP2C8 or CYP1A1 or CYP1A2 or CYP4B1 or CYP2U1 or CYP3A4 or CYP3A7 or CYP2C19 or CYP2S1 or CYP4F11 or CYP4Z1 or CYP4F12 or CYP4X1 or CYP4F8 or CYP2B6 or CYP2F1 or CYP2A13 or CYP2A7 or CYP2A6. PMID 12038704, 10337002.
- estrone + H+ + NADPH + O2 → 2-hydroxyestrone + H2O + NADP+ in the cytosol. MAR02055 (EC 1.14.13.67), encoded by CYP3A4. PMID 9380738, 1449532, 9380738, 1449532, 9380738, 1449532, 9380738, 1449532.
- 2-hydroxyestrone + SAM → 2-methoxyestrone + H+ + SAH in the cytosol. MAR02058 (EC 2.1.1.6), encoded by COMT or LRRC51 or TOMT. PMID 11559542, 9380738, 11559542, 9380738, 9380738, 11559542, 11559542, 9380738. Closed in the default model.
- 2-hydroxyestrone + H+ + H2O2 → estrone-2,3-semiquinone + 2 H2O in the cytosol. MAR02061 (EC 1.11.1.7, 1.11.1.8, 1.11.2.2), encoded by MPO or TPO or PRDX6 or EPX or LPO. Closed in the default model.
- estrone-2,3-semiquinone + O2 → estrone-2,3-quinone + H+ + O2- in the cytosol. MAR02064, no gene assigned. PMID 9380738, 9380738, 9380738. Closed in the default model.
- estradiol-17beta + H+ + NADPH + O2 → 2-hydroxyestradiol-17beta + H2O + NADP+ in the endoplasmic reticulum. MAR02043 (EC 1.14.14.1), encoded by CYP3A43 or CYP2D6 or CYP3A5 or CYP2C18 or CYP2E1 or CYP2J2 or CYP19A1 or CYP1B1 or CYP2C9 or CYP2C8 or CYP1A1 or CYP1A2 or CYP4B1 or CYP2U1 or CYP3A4 or CYP3A7 or CYP2C19 or CYP2S1 or CYP4F11 or CYP4Z1 or CYP4F12 or CYP4X1 or CYP4F8 or CYP2B6 or CYP2F1 or CYP2A13 or CYP2A7 or CYP2A6. PMID 9380738. Closed in the default model.
- 2-hydroxy-3-methoxy-17beta-estradiol + H+ + SAH → 2-hydroxyestradiol-17beta + SAM in the cytosol. MAR02044 (EC 2.1.1.6), encoded by COMT or LRRC51 or TOMT. PMID 9380738, 11559542, 9380738, 11559542, 11559542, 9380738, 9380738, 11559542. Closed in the default model.
- estradiol-17beta + H+ + NADPH + O2 → 4-hydroxy-17beta-estradiol + H2O + NADP+ in the endoplasmic reticulum. MAR02047 (EC 1.14.13.67), encoded by CYP3A4. PMID 1449532, 9380738, 9380738, 1449532, 1449532, 9380738, 9380738, 1449532. Closed in the default model.
- estrone + H+ + NADPH + O2 → 4-hydroxyestrone + H2O + NADP+ in the endoplasmic reticulum. MAR02051 (EC 1.14.13.67), encoded by CYP3A4. PMID 9380738, 1449532, 9380738, 9380738, 9380738, 1449532, 1449532, 1449532. Closed in the default model.
- 4-hydroxyestrone + H+ + H2O2 → estrone-3,4-semiquinone + 2 H2O in the endoplasmic reticulum. MAR02078 (EC 1.11.1.7, 1.11.1.8, 1.11.2.2), encoded by MPO or TPO or PRDX6 or EPX or LPO. Closed in the default model.
- estrone + H+ + NADPH + O2 → 16alpha-hydroxyestrone + H2O + NADP+ in the endoplasmic reticulum. MAR02054 (EC 1.14.14.1), encoded by CYP3A43 or CYP2D6 or CYP3A5 or CYP2C18 or CYP2E1 or CYP2J2 or CYP19A1 or CYP1B1 or CYP2C9 or CYP2C8 or CYP1A1 or CYP1A2 or CYP4B1 or CYP2U1 or CYP3A4 or CYP3A7 or CYP2C19 or CYP2S1 or CYP4F11 or CYP4Z1 or CYP4F12 or CYP4X1 or CYP4F8 or CYP2B6 or CYP2F1 or CYP2A13 or CYP2A7 or CYP2A6. PMID 12038704, 10337002. Closed in the default model.
- estrone + H+ + NADPH + O2 → 2-hydroxyestrone + H2O + NADP+ in the endoplasmic reticulum. MAR02057 (EC 1.14.13.67), encoded by CYP3A4. PMID 9380738, 1449532, 9380738, 1449532, 9380738, 1449532, 9380738, 1449532. Closed in the default model.
- 2-hydroxyestrone + SAM → 2-methoxyestrone + H+ + SAH in the endoplasmic reticulum. MAR02059 (EC 2.1.1.6), encoded by COMT or LRRC51 or TOMT. PMID 11559542, 9380738, 11559542, 9380738, 9380738, 11559542, 11559542, 9380738. Closed in the default model.
- 2-hydroxyestrone + H+ + H2O2 → estrone-2,3-semiquinone + 2 H2O in the endoplasmic reticulum. MAR02063 (EC 1.11.1.7, 1.11.1.8, 1.11.2.2), encoded by MPO or TPO or PRDX6 or EPX or LPO. Closed in the default model.
- 2-hydroxy-3-methoxyestrone + H+ + SAH → 2-hydroxyestrone + SAM in the cytosol. MAR02060 (EC 2.1.1.6), encoded by COMT or LRRC51 or TOMT. PMID 9380738, 9380738, 11559542, 11559542, 9380738, 9380738, 11559542, 11559542. Closed in the default model.
- 2-hydroxyestrone-1-S-glutathione → estrone-2,3-quinone + GSH in the cytosol. MAR02068 (EC 2.5.1.18), encoded by MGST1 or GSTO2 or GSTP1 or MGST2 or GSTT2 or GSTZ1 or GSTT2B or GSTM1 or GSTM5 or GSTM3 or MGST3 or GSTO1 or HPGDS or GSTM4 or GSTA4 or GSTA3 or GSTA5 or GSTK1 or GSTM2 or GSTA1 or GSTA2. PMID 9380738, 12119004, 12119004, 12119004, 12119004, 9380738, 9380738, 9380738. Closed in the default model.
- 17beta-estradiol-3,4-quinone + GSH → 4-hydroxy-17beta-estradiol-2-S-glutathione in the cytosol. MAR02095 (EC 2.5.1.18), encoded by MGST1 or GSTO2 or GSTP1 or MGST2 or GSTT2 or GSTZ1 or GSTT2B or GSTM1 or GSTM5 or GSTM3 or MGST3 or GSTO1 or HPGDS or GSTM4 or GSTA4 or GSTA3 or GSTA5 or GSTK1 or GSTM2 or GSTA1 or GSTA2. PMID 12119004, 9380738, 9380738, 12119004, 9380738, 12119004, 9380738, 12119004. Closed in the default model.
- 17beta-estradiol-2,3-quinone + GSH → 2-hydroxy-17beta-estradiol-4-S-glutathione in the cytosol. MAR02106 (EC 2.5.1.18), encoded by MGST1 or GSTO2 or GSTP1 or MGST2 or GSTT2 or GSTZ1 or GSTT2B or GSTM1 or GSTM5 or GSTM3 or MGST3 or GSTO1 or HPGDS or GSTM4 or GSTA4 or GSTA3 or GSTA5 or GSTK1 or GSTM2 or GSTA1 or GSTA2. PMID 9705753. Closed in the default model.
- 17beta-estradiol-2,3-quinone + GSH → 2-hydroxy-17beta-estradiol-1-S-glutathione in the cytosol. MAR02110 (EC 2.5.1.18), encoded by MGST1 or GSTO2 or GSTP1 or MGST2 or GSTT2 or GSTZ1 or GSTT2B or GSTM1 or GSTM5 or GSTM3 or MGST3 or GSTO1 or HPGDS or GSTM4 or GSTA4 or GSTA3 or GSTA5 or GSTK1 or GSTM2 or GSTA1 or GSTA2. PMID 9380738. Closed in the default model.
- 2-hydroxyestrone-1-S-glutathione → estrone-2,3-quinone + GSH in the mitochondria. MAR02069 (EC 2.5.1.18), encoded by MGST1 or GSTO2 or GSTP1 or MGST2 or GSTT2 or GSTZ1 or GSTT2B or GSTM1 or GSTM5 or GSTM3 or MGST3 or GSTO1 or HPGDS or GSTM4 or GSTA4 or GSTA3 or GSTA5 or GSTK1 or GSTM2 or GSTA1 or GSTA2. PMID 9380738, 12119004, 12119004, 12119004, 12119004, 9380738, 9380738, 9380738. Closed in the default model.
- 17beta-estradiol-3,4-quinone + GSH → 4-hydroxy-17beta-estradiol-2-S-glutathione in the mitochondria. MAR02096 (EC 2.5.1.18), encoded by MGST1 or GSTO2 or GSTP1 or MGST2 or GSTT2 or GSTZ1 or GSTT2B or GSTM1 or GSTM5 or GSTM3 or MGST3 or GSTO1 or HPGDS or GSTM4 or GSTA4 or GSTA3 or GSTA5 or GSTK1 or GSTM2 or GSTA1 or GSTA2. PMID 12119004, 9380738, 9380738, 12119004, 9380738, 12119004, 9380738, 12119004. Closed in the default model.
- 17beta-estradiol-2,3-quinone + GSH → 2-hydroxy-17beta-estradiol-4-S-glutathione in the mitochondria. MAR02107 (EC 2.5.1.18), encoded by MGST1 or GSTO2 or GSTP1 or MGST2 or GSTT2 or GSTZ1 or GSTT2B or GSTM1 or GSTM5 or GSTM3 or MGST3 or GSTO1 or HPGDS or GSTM4 or GSTA4 or GSTA3 or GSTA5 or GSTK1 or GSTM2 or GSTA1 or GSTA2. PMID 9705753. Closed in the default model.
- 17beta-estradiol-2,3-quinone + GSH → 2-hydroxy-17beta-estradiol-1-S-glutathione in the mitochondria. MAR02111 (EC 2.5.1.18), encoded by MGST1 or GSTO2 or GSTP1 or MGST2 or GSTT2 or GSTZ1 or GSTT2B or GSTM1 or GSTM5 or GSTM3 or MGST3 or GSTO1 or HPGDS or GSTM4 or GSTA4 or GSTA3 or GSTA5 or GSTK1 or GSTM2 or GSTA1 or GSTA2. PMID 9380738. Closed in the default model.
- 2-hydroxyestrone-1-S-glutathione → estrone-2,3-quinone + GSH in the endoplasmic reticulum. MAR02070 (EC 2.5.1.18), encoded by MGST1 or GSTO2 or GSTP1 or MGST2 or GSTT2 or GSTZ1 or GSTT2B or GSTM1 or GSTM5 or GSTM3 or MGST3 or GSTO1 or HPGDS or GSTM4 or GSTA4 or GSTA3 or GSTA5 or GSTK1 or GSTM2 or GSTA1 or GSTA2. PMID 9380738, 12119004, 12119004, 12119004, 12119004, 9380738, 9380738, 9380738. Closed in the default model.
- 17beta-estradiol-3,4-quinone + GSH → 4-hydroxy-17beta-estradiol-2-S-glutathione in the endoplasmic reticulum. MAR02097 (EC 2.5.1.18), encoded by MGST1 or GSTO2 or GSTP1 or MGST2 or GSTT2 or GSTZ1 or GSTT2B or GSTM1 or GSTM5 or GSTM3 or MGST3 or GSTO1 or HPGDS or GSTM4 or GSTA4 or GSTA3 or GSTA5 or GSTK1 or GSTM2 or GSTA1 or GSTA2. PMID 12119004, 9380738, 9380738, 12119004, 9380738, 12119004, 9380738, 12119004. Closed in the default model.
- 17beta-estradiol-2,3-quinone + GSH → 2-hydroxy-17beta-estradiol-4-S-glutathione in the endoplasmic reticulum. MAR02108 (EC 2.5.1.18), encoded by MGST1 or GSTO2 or GSTP1 or MGST2 or GSTT2 or GSTZ1 or GSTT2B or GSTM1 or GSTM5 or GSTM3 or MGST3 or GSTO1 or HPGDS or GSTM4 or GSTA4 or GSTA3 or GSTA5 or GSTK1 or GSTM2 or GSTA1 or GSTA2. PMID 9705753. Closed in the default model.
- 17beta-estradiol-2,3-quinone + GSH → 2-hydroxy-17beta-estradiol-1-S-glutathione in the endoplasmic reticulum. MAR02112 (EC 2.5.1.18), encoded by MGST1 or GSTO2 or GSTP1 or MGST2 or GSTT2 or GSTZ1 or GSTT2B or GSTM1 or GSTM5 or GSTM3 or MGST3 or GSTO1 or HPGDS or GSTM4 or GSTA4 or GSTA3 or GSTA5 or GSTK1 or GSTM2 or GSTA1 or GSTA2. PMID 9380738. Closed in the default model.
- 2-hydroxyestrone-1-S-glutathione → estrone-2,3-quinone + GSH in the peroxisome. MAR02071 (EC 2.5.1.18), encoded by MGST1 or GSTO2 or GSTP1 or MGST2 or GSTT2 or GSTZ1 or GSTT2B or GSTM1 or GSTM5 or GSTM3 or MGST3 or GSTO1 or HPGDS or GSTM4 or GSTA4 or GSTA3 or GSTA5 or GSTK1 or GSTM2 or GSTA1 or GSTA2. PMID 9380738, 12119004, 12119004, 12119004, 12119004, 9380738, 9380738, 9380738. Closed in the default model.
- 17beta-estradiol-3,4-quinone + GSH → 4-hydroxy-17beta-estradiol-2-S-glutathione in the peroxisome. MAR02098 (EC 2.5.1.18), encoded by MGST1 or GSTO2 or GSTP1 or MGST2 or GSTT2 or GSTZ1 or GSTT2B or GSTM1 or GSTM5 or GSTM3 or MGST3 or GSTO1 or HPGDS or GSTM4 or GSTA4 or GSTA3 or GSTA5 or GSTK1 or GSTM2 or GSTA1 or GSTA2. PMID 12119004, 9380738, 9380738, 12119004, 9380738, 12119004, 9380738, 12119004. Closed in the default model.
- 17beta-estradiol-2,3-quinone + GSH → 2-hydroxy-17beta-estradiol-4-S-glutathione in the peroxisome. MAR02109 (EC 2.5.1.18), encoded by MGST1 or GSTO2 or GSTP1 or MGST2 or GSTT2 or GSTZ1 or GSTT2B or GSTM1 or GSTM5 or GSTM3 or MGST3 or GSTO1 or HPGDS or GSTM4 or GSTA4 or GSTA3 or GSTA5 or GSTK1 or GSTM2 or GSTA1 or GSTA2. PMID 9705753. Closed in the default model.
- 17beta-estradiol-2,3-quinone + GSH → 2-hydroxy-17beta-estradiol-1-S-glutathione in the peroxisome. MAR02113 (EC 2.5.1.18), encoded by MGST1 or GSTO2 or GSTP1 or MGST2 or GSTT2 or GSTZ1 or GSTT2B or GSTM1 or GSTM5 or GSTM3 or MGST3 or GSTO1 or HPGDS or GSTM4 or GSTA4 or GSTA3 or GSTA5 or GSTK1 or GSTM2 or GSTA1 or GSTA2. PMID 9380738. Closed in the default model.
- 2-hydroxyestrone-4-S-glutathione → estrone-2,3-quinone + GSH in the cytosol. MAR02072 (EC 2.5.1.18), encoded by MGST1 or GSTO2 or GSTP1 or MGST2 or GSTT2 or GSTZ1 or GSTT2B or GSTM1 or GSTM5 or GSTM3 or MGST3 or GSTO1 or HPGDS or GSTM4 or GSTA4 or GSTA3 or GSTA5 or GSTK1 or GSTM2 or GSTA1 or GSTA2. PMID 9380738. Closed in the default model.
- 2-hydroxyestrone-4-S-glutathione → estrone-2,3-quinone + GSH in the mitochondria. MAR02073 (EC 2.5.1.18), encoded by MGST1 or GSTO2 or GSTP1 or MGST2 or GSTT2 or GSTZ1 or GSTT2B or GSTM1 or GSTM5 or GSTM3 or MGST3 or GSTO1 or HPGDS or GSTM4 or GSTA4 or GSTA3 or GSTA5 or GSTK1 or GSTM2 or GSTA1 or GSTA2. PMID 9380738. Closed in the default model.
- 2-hydroxyestrone-4-S-glutathione → estrone-2,3-quinone + GSH in the endoplasmic reticulum. MAR02074 (EC 2.5.1.18), encoded by MGST1 or GSTO2 or GSTP1 or MGST2 or GSTT2 or GSTZ1 or GSTT2B or GSTM1 or GSTM5 or GSTM3 or MGST3 or GSTO1 or HPGDS or GSTM4 or GSTA4 or GSTA3 or GSTA5 or GSTK1 or GSTM2 or GSTA1 or GSTA2. PMID 9380738. Closed in the default model.
- 2-hydroxyestrone-4-S-glutathione → estrone-2,3-quinone + GSH in the peroxisome. MAR02075 (EC 2.5.1.18), encoded by MGST1 or GSTO2 or GSTP1 or MGST2 or GSTT2 or GSTZ1 or GSTT2B or GSTM1 or GSTM5 or GSTM3 or MGST3 or GSTO1 or HPGDS or GSTM4 or GSTA4 or GSTA3 or GSTA5 or GSTK1 or GSTM2 or GSTA1 or GSTA2. PMID 9380738. Closed in the default model.
- 4-hydroxyestrone-2-S-glutathione → estrone-3,4-quinone + GSH in the cytosol. MAR02083 (EC 2.5.1.18), encoded by MGST1 or GSTO2 or GSTP1 or MGST2 or GSTT2 or GSTZ1 or GSTT2B or GSTM1 or GSTM5 or GSTM3 or MGST3 or GSTO1 or HPGDS or GSTM4 or GSTA4 or GSTA3 or GSTA5 or GSTK1 or GSTM2 or GSTA1 or GSTA2. PMID 9380738, 12119004, 12119004, 12119004, 9380738, 12119004, 9380738, 9380738. Closed in the default model.
- 4-hydroxyestrone-2-S-glutathione → estrone-3,4-quinone + GSH in the mitochondria. MAR02084 (EC 2.5.1.18), encoded by MGST1 or GSTO2 or GSTP1 or MGST2 or GSTT2 or GSTZ1 or GSTT2B or GSTM1 or GSTM5 or GSTM3 or MGST3 or GSTO1 or HPGDS or GSTM4 or GSTA4 or GSTA3 or GSTA5 or GSTK1 or GSTM2 or GSTA1 or GSTA2. PMID 9380738, 12119004, 12119004, 12119004, 9380738, 12119004, 9380738, 9380738. Closed in the default model.
- 4-hydroxyestrone-2-S-glutathione → estrone-3,4-quinone + GSH in the endoplasmic reticulum. MAR02085 (EC 2.5.1.18), encoded by MGST1 or GSTO2 or GSTP1 or MGST2 or GSTT2 or GSTZ1 or GSTT2B or GSTM1 or GSTM5 or GSTM3 or MGST3 or GSTO1 or HPGDS or GSTM4 or GSTA4 or GSTA3 or GSTA5 or GSTK1 or GSTM2 or GSTA1 or GSTA2. PMID 9380738, 12119004, 12119004, 12119004, 9380738, 12119004, 9380738, 9380738. Closed in the default model.
- 4-hydroxyestrone-2-S-glutathione → estrone-3,4-quinone + GSH in the peroxisome. MAR02086 (EC 2.5.1.18), encoded by MGST1 or GSTO2 or GSTP1 or MGST2 or GSTT2 or GSTZ1 or GSTT2B or GSTM1 or GSTM5 or GSTM3 or MGST3 or GSTO1 or HPGDS or GSTM4 or GSTA4 or GSTA3 or GSTA5 or GSTK1 or GSTM2 or GSTA1 or GSTA2. PMID 9380738, 12119004, 12119004, 12119004, 9380738, 12119004, 9380738, 9380738. Closed in the default model.
- 17beta-estradiol-3,4-semiquinone + 2 H2O → 4-hydroxy-17beta-estradiol + H2O2 in the cytosol. MAR02088 (EC 1.11.1.7, 1.11.1.8, 1.11.2.2), encoded by MPO or TPO or PRDX6 or EPX or LPO. Closed in the default model.
- 17beta-estradiol-3,4-semiquinone + 2 H2O → 4-hydroxy-17beta-estradiol + H2O2 in the lysosome. MAR02089 (EC 1.11.1.7, 1.11.1.8, 1.11.2.2), encoded by MPO or TPO or PRDX6 or EPX or LPO. Closed in the default model.
- 17beta-estradiol-3,4-semiquinone + O2 → 17beta-estradiol-3,4-quinone + O2- in the cytosol. MAR02091, no gene assigned. PMID 9380738, 9380738, 9380738. Closed in the default model.
- 17beta-estradiol-2,3-semiquinone + 2 H2O → 2-hydroxyestradiol-17beta + H+ + H2O2 in the cytosol. MAR02099 (EC 1.11.1.7, 1.11.1.8, 1.11.2.2), encoded by MPO or TPO or PRDX6 or EPX or LPO. Closed in the default model.
- 17beta-estradiol-2,3-semiquinone + 2 H2O → 2-hydroxyestradiol-17beta + H+ + H2O2 in the lysosome. MAR02100 (EC 1.11.1.7, 1.11.1.8, 1.11.2.2), encoded by MPO or TPO or PRDX6 or EPX or LPO. Closed in the default model.
- 17beta-estradiol-2,3-semiquinone + O2 → 17beta-estradiol-2,3-quinone + H+ + O2- in the cytosol. MAR02102, no gene assigned. PMID 9380738, 9380738, 9380738. Closed in the default model.

Genes: CYP3A43, CYP2D6, CYP3A5, CYP2C18, CYP2E1, CYP2J2, CYP19A1, CYP1B1, CYP2C9, CYP2C8, CYP1A1, CYP1A2, CYP4B1, CYP2U1, CYP3A4, CYP3A7, CYP2C19, CYP2S1, CYP4F11, CYP4Z1, CYP4F12, CYP4X1, CYP4F8, CYP2B6, CYP2F1, CYP2A13, CYP2A7, CYP2A6, CYP3A7-CYP3A51P, HSD17B6, HSD17B2, HSD17B1, HSD17B7, HSD17B12, HSD17B11, HSD17B8, SULT1E1, SULT1A1, SULT1A3, ARSD, STS, ARSL, COMT, LRRC51, TOMT, MPO, TPO, PRDX6, EPX, LPO, MGST1, GSTO2, GSTP1, MGST2, GSTT2, GSTZ1, GSTT2B, GSTM1, GSTM5, GSTM3, MGST3, GSTO1, HPGDS, GSTM4, GSTA4, GSTA3, GSTA5, GSTK1, GSTM2, GSTA1, GSTA2